One subsystem of Lactobacillus plantarum strain RI-029 (Tjmoutinho/Lactobacillus), a genome-scale metabolic model of Lactiplantibacillus plantarum: 4 reactions and 5 genes.
The model file names no subsystems; reactions are grouped by the subsystem or pathway that their identifiers have in BiGG, VMH, KEGG or MetaCyc, so a group may be only a fragment of its pathway.

reaction | equation | compartment | EC | gene rule | PMID
Palmitoyl-CoA:retinol O-acyltransferase | Palmitoyl-CoA + Retinol <=> CoA + Retinol palmitate | cytosol | 2.3.1.76 | 1590_._624_._peg_._2174 | -
Acyl-CoA:retinol O-acyltransferase | Retinol + Acyl-CoA <=> CoA + H+ + Retinyl ester | cytosol | 2.3.1.76 | 1590_._624_._peg_._2174 | -
Retinol:NAD+ oxidoreductase | NAD + Retinol <=> NADH + H+ + Retinal | cytosol | 1.1.1.1, 1.1.1.105 | 1590_._624_._peg_._17 or 1590_._624_._peg_._3133 or 1590_._624_._peg_._558 or 1590_._624_._peg_._687 | -
Palmitoyl-CoA:retinol O-acyltransferase | Palmitoyl-CoA + 11-cis-Retinol <=> CoA + 11-cis-Retinyl palmitate | cytosol | 2.3.1.76 | 1590_._624_._peg_._2174 | -

Subsystem: Retinol metabolism